626523.3 (emmamglass/ProbioticsAndWomensHealth): genome-scale metabolic model of Shuttleworthella satelles DSM 14600
File 626523.3.sbml in the GitHub repository emmamglass/ProbioticsAndWomensHealth.

The model has 925 reactions, 1031 metabolites and 632 genes. Metabolites by compartment: cytosol 981, extracellular 50.
The model file names no subsystems; reactions are grouped by the subsystem or pathway that their identifiers have in BiGG, VMH, KEGG or MetaCyc, so a group may be only a fragment of its pathway.

Subsystems (reactions, genes):
- Reactions with no subsystem: 75, 86
- Purine metabolism: 60, 70
- Exchange and demand reactions: 51, 0
- Pyrimidine metabolism: 47, 39
- Transport: 43, 0
- Fatty acid biosynthesis: 35, 13
- Porphyrin and chlorophyll metabolism: 31, 33
- Glycolysis / Gluconeogenesis: 22, 39
- Galactose metabolism: 20, 22
- Cysteine and methionine metabolism: 20, 22
- Metabolism of xenobiotics by cytochrome P450: 20, 2
- Phenylalanine, tyrosine and tryptophan biosynthesis: 18, 17
- Arginine and proline metabolism: 17, 16
- Valine, leucine and isoleucine biosynthesis: 17, 13
- Glycine, serine and threonine metabolism: 16, 18
- Pentose and glucuronate interconversions: 16, 17
- Fructose and mannose metabolism: 15, 24
- Pentose phosphate pathway: 15, 23
- Amino sugar and nucleotide sugar metabolism: 14, 15
- Alanine, aspartate and glutamate metabolism: 14, 17
- One carbon pool by folate: 14, 9
- Ubiquinone and other terpenoid-quinone biosynthesis: 13, 10
- Pantothenate and CoA biosynthesis: 13, 14
- Starch and sucrose metabolism: 12, 22
- Terpenoid backbone biosynthesis: 12, 12
- Nicotinate and nicotinamide metabolism: 12, 10
- Biosynthesis of unsaturated fatty acids: 11, 4
- Histidine metabolism: 10, 10
- Glycerophospholipid metabolism: 10, 11
- Chlorocyclohexane and chlorobenzene degradation: 10, 3
- Glycerolipid metabolism: 9, 13
- Drug metabolism - other enzymes: 9, 10
- Lysine biosynthesis: 9, 14
- Fatty acid elongation: 9, 5
- Phenylalanine metabolism: 8, 12
- Vitamin B6 metabolism: 8, 4
- Citrate cycle (TCA cycle): 7, 7
- Peptidoglycan biosynthesis: 7, 9
- Propanoate metabolism: 7, 11
- Methane metabolism: 7, 11
- Pyruvate metabolism: 7, 13
- Glyoxylate and dicarboxylate metabolism: 7, 10
- Fluorobenzoate degradation: 7, 2
- Folate biosynthesis: 7, 6
- Chloroalkane and chloroalkene degradation: 6, 6
- Selenocompound metabolism: 6, 14
- Fatty Acid Degradation: 6, 7
- Valine, leucine and isoleucine degradation: 6, 4
- Glucosinolate biosynthesis: 6, 1
- Xylene degradation: 5, 2
- Glutathione metabolism: 5, 4
- Riboflavin metabolism: 5, 5
- Tryptophan metabolism: 4, 4
- Biotin metabolism: 4, 4
- Thiamine metabolism: 4, 6
- Benzoate degradation: 4, 4
- Drug metabolism - cytochrome P450: 4, 2
- Nitrogen metabolism: 3, 9
- D-Glutamine and D-glutamate metabolism: 3, 3
- D-Alanine metabolism: 3, 4
- Cyanoamino acid metabolism: 3, 6
- Sulfur metabolism: 3, 3
- Taurine and hypotaurine metabolism: 2, 4
- Aminobenzoate degradation: 2, 4
- Naphthalene degradation: 2, 2
- Carbon fixation in photosynthetic organisms: 2, 4
- Butirosin and neomycin biosynthesis: 2, 1
- Sphingolipid metabolism: 2, 6
- Toluene degradation: 2, 1
- Phenylpropanoid biosynthesis: 2, 7
- Ascorbate and aldarate metabolism: 2, 2
- Lipopolysaccharide biosynthesis: 2, 2
- Butanoate metabolism: 2, 2
- Arachidonic acid metabolism: 2, 1
- N-Glycan biosynthesis: 1, 4
- Styrene degradation: 1, 2
- Streptomycin biosynthesis: 1, 5
- Tyrosine metabolism: 1, 2
- Biosynthesis of ansamycins: 1, 2
- Flavone and flavonol biosynthesis: 1, 1
- Geraniol degradation: 1, 1
- superpathway of seleno-compound metabolism: 1, 2
- lactose degradation II: 1, 4
- citrate lyase activation: 1, 1
- Phosphonate and phosphinate metabolism: 1, 1
- beta-Alanine metabolism: 1, 1
- Biosynthesis of type II polyketide products: 1, 1
- S-methyl-5'-thioadenosine degradation III: 1, 1
- cyanate degradation: 1, 1
- Caprolactam degradation: 1, 1
- glycerol degradation V: 1, 2
- acetyl-CoA fermentation to butanoate II: 1, 1
- Glycosphingolipid biosynthesis - ganglio series: 1, 1
- molybdenum cofactor biosynthesis: 1, 3
- Steroid degradation: 1, 1
- fatty acid beta-oxidation II (peroxisome): 1, 2
- Inositol phosphate metabolism: 1, 1
- Retinol metabolism: 1, 1
- D-Arginine and D-ornithine metabolism: 1, 1
- L-methionine biosynthesis IV (archaea): 1, 0
- iron reduction and absorption: 1, 0
- Lysine degradation: 1, 0
- nitrogen fixation I (ferredoxin): 1, 0
- 1,3-propanediol biosynthesis (engineered): 1, 0

Biomass reaction Biomass Reaction: 0.4 Protein biosynthesis + 0.15 RNA transcription + 0.05 DNA replication + 0.05 Lipid + 0.2 Cofactor Pool + 20 H2O + 20 ATP => Biomass + 20 ADP + 20 Phosphate